Milne2011 - Genome-scale metabolic network of Clostridium beijerinckii (iCB925) (MathCancer/PhysiCell): Histidine metabolism
Organism: an organism or community that the file does not name
10 reactions and 16 genes.
The model file names no subsystems; reactions are grouped by the subsystem or pathway that their identifiers have in BiGG, VMH, KEGG or MetaCyc, so a group may be only a fragment of its pathway.

- atp + r5p -> amp + h + prpp in the cytoplasm. Phosphoribosylpyrophosphate synthetase (EC 2.7.6.1), encoded by Cbei_2432 or Cbei_2076 or Cbei_0082.
- atp + prpp -> ppi + prbatp in the cytoplasm. ATP phosphoribosyltransferase (EC 2.4.2.17), encoded by Cbei_1315 or Cbei_1316.
- h2o + prbatp -> h + ppi + prbamp in the cytoplasm. Phosphoribosyl-ATP pyrophosphatase (EC 3.6.1.31), encoded by Cbei_1324.
- h2o + prbamp -> prfp in the cytoplasm. Phosphoribosyl-AMP cyclohydrolase (EC 3.5.4.19), encoded by Cbei_1323.
- prfp -> prlp in the cytoplasm. 1-(5-phosphoribosyl)-5-[(5-phosphoribosylamino)methylideneamino)imidazole-4-carboxamide isomerase (EC 5.3.1.16), encoded by Cbei_1321.
- gln-L + prlp -> aicar + eig3p + glu-L + h in the cytoplasm. Imidazole-glycerol-3-phosphate synthase (EC 2.4.2.-, 4.1.3.-, 4.3.2.), encoded by Cbei_1320 or Cbei_1322.
- eig3p -> h2o + imacp in the cytoplasm. Imidazoleglycerol-phosphate dehydratase (EC 4.2.1.19), encoded by Cbei_1319.
- glu-L + imacp -> akg + hisp in the cytoplasm. Histidinol-phosphate transaminase (EC 2.6.1.9), encoded by Cbei_1318 or Cbei_1812.
- h2o + hisp -> histd + pi in the cytoplasm. Histidinol-phosphatase (EC 3.1.3.15), encoded by Cbei_0975 or Cbei_2106.
- h2o + histd + 2 nad -> 3 h + his-L + 2 nadh in the cytoplasm. Histidinol dehydrogenase (EC 1.1.1.23), encoded by Cbei_1317.

Genes: Cbei_1315, Cbei_1316, Cbei_1317, Cbei_0975, Cbei_2106, Cbei_1318, Cbei_1812, Cbei_1320, Cbei_1322, Cbei_1319, Cbei_1323, Cbei_1324, Cbei_1321, Cbei_2432, Cbei_2076, Cbei_0082